One subsystem of Path2Models BMID000000142382, a genome-scale metabolic model of Chlamydia trachomatis K/SotonK1: 15 reactions and 18 genes.
The model assigns no subsystems; reactions are grouped by the KEGG pathway of their KEGG reaction, so a group may be only a fragment of its pathway. Arrows are two-way because the pipeline did not curate directions.

1. 1-Deoxy-D-xylulose-5-phosphate pyruvate-lyase (carboxylating), EC 2.2.1.7
   H(+) + pyruvate + D-glyceraldehyde 3-phosphate <=> CO(2) + 1-deoxy-D-xylulose 5-phosphate(2-)  (intracellular)
   Genes: SOTONK1_00346 or MetaCyc_GJU4_350_MONOMER
   KEGG R05636

2. 1-Deoxy-D-xylulose-5-phosphate isomeroreductase, EC 1.1.1.267
   H(+) + NADPH + 1-deoxy-D-xylulose 5-phosphate(2-) <=> 2-C-methyl-D-erythritol 4-phosphate(2-) + NADP(+)  (intracellular)
   Genes: SOTONK1_00074 or MetaCyc_GJU4_75_MONOMER
   KEGG R05688

3. CTP: 2-C-Methyl-D-erythritol 4-phosphate cytidylyltransferase, EC 2.7.7.60
   H(+) + diphosphate(3-) + 4-CDP-2-C-methyl-D-erythritol(2-) <=> H(+) + 2-C-methyl-D-erythritol 4-phosphate(2-) + CTP(3-)  (intracellular)
   Genes: SOTONK1_00486 or MetaCyc_GJU4_490_MONOMER
   KEGG R05633

4. dimethyallyl diphosphate:NADP+ oxidoreductase, EC 1.17.1.2
   Dimethylallyl diphosphate + H2O + NADP(+) <=> H(+) + NADPH + 1-hydroxy-2-methyl-2-(E)-butenyl 4-diphosphate  (intracellular)
   Genes: SOTONK1_00918 or MetaCyc_GJU4_916_MONOMER
   KEGG R07219

5. (E)-4-hydroxy-3-methylbut-2-en-1-yl-diphosphate:oxidized ferredoxin oxidoreductase (hydrating), EC 1.17.7.1
   H(+) + 2-C-methyl-D-erythritol 2,4-cyclic diphosphate(2-) + 2 reduced ferredoxin <=> 2 oxidized ferredoxin + H2O + 1-hydroxy-2-methyl-2-(E)-butenyl 4-diphosphate  (intracellular)
   Genes: SOTONK1_00059 or MetaCyc_GJU4_60_MONOMER
   KEGG R08689

6. R08210, EC 1.17.1.2
   Dimethylallyl diphosphate + H2O + NAD(+) <=> H(+) + NADH(2-) + 1-hydroxy-2-methyl-2-(E)-butenyl 4-diphosphate  (intracellular)
   Genes: SOTONK1_00918
   KEGG R08210

7. isopentenyl-diphosphate:NAD(P)+ oxidoreductase, EC 1.17.1.2
   H2O + NADP(+) + Isopentenyl diphosphate <=> H(+) + NADPH + 1-hydroxy-2-methyl-2-(E)-butenyl 4-diphosphate  (intracellular)
   Genes: SOTONK1_00918 or MetaCyc_GJU4_916_MONOMER
   KEGG R05884

8. isopentenyl-diphosphate:NAD+ oxidoreductase, EC 1.17.1.2
   H2O + NAD(+) + Isopentenyl diphosphate <=> H(+) + NADH(2-) + 1-hydroxy-2-methyl-2-(E)-butenyl 4-diphosphate  (intracellular)
   Genes: SOTONK1_00918
   KEGG R08209

9. ATP:4-(Cytidine 5'-diphospho)-2-C-methyl-D-erythritol 2-phosphotransferase, EC 2.7.1.148
   H(+) + 4-CDP-2-C-methyl-D-erythritol 2-phosphate + ADP <=> 4-CDP-2-C-methyl-D-erythritol(2-) + ATP  (intracellular)
   Genes: SOTONK1_00857 or MetaCyc_GJU4_855_MONOMER
   KEGG R05634

10. 2-Phospho-4-(cytidine 5'-diphospho)-2-C-methyl-D-erythritol CMP-lyase (cyclizing), EC 4.6.1.12
   4-CDP-2-C-methyl-D-erythritol 2-phosphate <=> 2-C-methyl-D-erythritol 2,4-cyclic diphosphate(2-) + CMP  (intracellular)
   Genes: SOTONK1_00457 or MetaCyc_GJU4_460_MONOMER
   KEGG R05637

11. Isopentenyl-diphosphate delta3-delta2-isomerase, EC 5.3.3.2
   Dimethylallyl diphosphate <=> Isopentenyl diphosphate  (intracellular)
   KEGG R01123

12. GPPSYN-RXN, EC 2.5.1.1, 2.5.1.10, 2.5.1.29
   Dimethylallyl diphosphate + Isopentenyl diphosphate <=> Geranyl diphosphate + diphosphate(3-)  (intracellular)
   Genes: SOTONK1_00664 or MetaCyc_GJU4_661_MONOMER
   KEGG R01658

13. Geranyl-diphosphate:isopentenyl-diphosphate geranyltrans-transferase, EC 2.5.1.1, 2.5.1.10, 2.5.1.29
   Geranyl diphosphate + Isopentenyl diphosphate <=> diphosphate(3-) + Farnesyl diphosphate  (intracellular)
   Genes: SOTONK1_00664
   KEGG R02003

14. (2E,6E)-farnesyl-diphosphate:isopentenyl-diphosphate cistransferase (adding 8 isopentenyl units), EC 2.5.1.31
   Farnesyl diphosphate + 8 Isopentenyl diphosphate <=> 8 diphosphate(3-) + Undecaprenyl diphosphate  (intracellular)
   Genes: SOTONK1_00474 or MetaCyc_GJU4_477_MONOMER
   KEGG R06447

15. trans,trans-Farnesyl-diphosphate:isopentenyl-diphosphate farnesyltranstransferase, EC 2.5.1.29
   Farnesyl diphosphate + Isopentenyl diphosphate <=> diphosphate(3-) + Geranylgeranyl diphosphate  (intracellular)
   Genes: SOTONK1_00664
   KEGG R02061

Genes: SOTONK1_00346, MetaCyc_GJU4_350_MONOMER, SOTONK1_00074, MetaCyc_GJU4_75_MONOMER, SOTONK1_00486, MetaCyc_GJU4_490_MONOMER, SOTONK1_00857, MetaCyc_GJU4_855_MONOMER, SOTONK1_00457, MetaCyc_GJU4_460_MONOMER, SOTONK1_00059, MetaCyc_GJU4_60_MONOMER, SOTONK1_00918, MetaCyc_GJU4_916_MONOMER, SOTONK1_00664, MetaCyc_GJU4_661_MONOMER, SOTONK1_00474, MetaCyc_GJU4_477_MONOMER

Subsystem: Terpenoid backbone biosynthesis